Alanine and aspartate metabolism in Streptococcus pneumoniae GA47281
Subsystem of AGORA2 Streptococcus pneumoniae GA47281, a genome-scale metabolic model of Streptococcus pneumoniae GA47281, version 2.01. It holds 8 reactions and 9 genes.

reaction | equation | compartment | EC | gene rule | PMID
L-alanine dehydrogenase | L-alanine + H2O + NAD+ -> H+ + NADH + Ammonium + Pyruvate | cytosol | 1.4.1.1 | 760831.3.956.peg or 760831.3.957.peg or 760831.3.958.peg | -
Alanine Racemase | L-alanine <-> D-alanine | cytosol | 5.1.1.1 | 760831.3.1632.peg | -
D-alanine--D-alanine ligase (EC 6.3.2.4) | 2 D-alanine + ATP -> ADP + D-Alanyl-D-alanine + H+ + phosphate | cytosol | 6.3.2.4 | - | -
Argininosuccinate Lyase | N(omega)-(L-Arginino)succinate <-> L-arginine + Fumarate | cytosol | 4.3.2.1 | 760831.3.82_25.peg | -
Argininosuccinate Synthase | L-aspartate + ATP + L-citrulline -> AMP + N(omega)-(L-Arginino)succinate + H+ + Diphosphate | cytosol | 6.3.4.5 | 760831.3.138_23.peg | -
asparagine synthetase | L-aspartate + ATP + Ammonium -> AMP + L-asparagine + H+ + Diphosphate | cytosol | 6.3.1.1 | 760831.3.1918.peg | -
L-Asparagine Amidohydrolase / Cyanoamino Acid Metabolism / Nitrogen Metabolism Ec:3.5.1.1 Ec:3.5.1.38 | L-asparagine + H2O -> L-aspartate + Ammonium | cytosol | 3.5.1.38 | 760831.3.1946_15.peg | -
Aspartate Transaminase | 2-Oxoglutarate + L-aspartate <-> L-glutamate + Oxaloacetate | cytosol | 2.6.1.1 | 760831.3.1475.peg | -